199.901 (emmamglass/PATHGENN), a genome-scale metabolic model of Campylobacter concisus: subsystems with one or two reactions
The model file names no subsystems; reactions are grouped by the subsystem or pathway that their identifiers have in BiGG, VMH, KEGG or MetaCyc, so a group may be only a fragment of its pathway.
Gene identifiers with a prefix, such as vir:X953_15095, appear to be sequence matches in KEGG and can belong to other species.

Sphingolipid metabolism
- Sulfatide + H2O ⇌ Sulfate + Cerebroside + H+ in the cytosol. Sulfatide sulfohydrolase (EC 3.1.6.1, 3.1.6.8), encoded by vir:X953_15095.

Steroid hormone biosynthesis
- Estrone 3-sulfate + H2O → Estrone + Sulfate + H+ in the cytosol. Estrone 3-sulfate sulfohydrolase (EC 3.1.6.1, 3.1.6.2), encoded by vir:X953_15095.

Biosynthesis of ansamycins
- ribose-5-phosphate + Aminofructose 6-phosphate ⇌ Iminoerythrose 4-phosphate + Sedoheptulose7-phosphate in the cytosol. 1-deoxy-1-imino-D-erythrose 4-phosphate synthase (EC 2.2.1.1), encoded by cco:CCC13826_1735.
- AminoDHS → AHBA + H2O + H+ in the cytosol. rxn04448 (EC 4.2.1.144), encoded by byl:A4V09_22175.

Carbon fixation in photosynthetic organisms
- D-fructose-6-phosphate + Glyceraldehyde3-phosphate ⇌ D-Erythrose4-phosphate + D-Xylulose5-phosphate in the cytosol. Transketolase, Putative (EC 2.2.1.1), encoded by cco:CCC13826_1735.
- Glycerone-phosphate + D-Erythrose4-phosphate ⇌ Sedoheptulose 1,7-bisphosphate in the cytosol. Sedoheptulose 1,7-Bisphosphate D-Glyceraldehyde-3-Phosphate-Lyase (EC 4.1.2.-, 4.1.2.13), encoded by ccoc:CCON33237_1271.

molybdenum cofactor biosynthesis
- Molybdopterin + ATP ⇌ 5'-O-{[({[(5aR,8R,9aR)-2-amino-4-oxo-6-sulfanyl-7-sulfido-3,5,5a,8,9a,10-hexahydro-4H-pyrano[3,2-g]pteridin-8-yl]methoxy}phosphinato)oxy]phosphinato}adenosine + PPi in the cytosol. ATP:molybdopterin adenylyltransferase (EC 2.7.7.75), encoded by cco:CCC13826_1350.
- Molybdate + 5'-O-{[({[(5aR,8R,9aR)-2-amino-4-oxo-6-sulfanyl-7-sulfido-3,5,5a,8,9a,10-hexahydro-4H-pyrano[3,2-g]pteridin-8-yl]methoxy}phosphinato)oxy]phosphinato}adenosine + H+ ⇌ Mo-molybdopterin + H2O + AMP in the cytosol. Adenylyl-Molybdopterin:Molybdate Molybdate Transferase (Amp-Forming) (EC 2.10.1.1), encoded by iva:Isova_2221 or pds:CAY62_06185 or aai:AARI_04680 or cco:CCC13826_0958 or cco:CCC13826_1266.

Fluorobenzoate degradation
- 5-Fluoromuconolactone + H2O ⇌ F- + 2 H+ + Maleylacetate in the cytosol. 5-fluoromuconolactone lactonohydrolase (EC 3.1.1.45), encoded by xba:C7S18_18470 or lgl:AO203_08880 or llu:AKJ09_01258.
- 4-Fluoromuconolactone + H2O ⇌ 2 H+ + F- + Maleylacetate in the cytosol. 4-fluoromuconolactone lactonohydrolase (EC 3.1.1.45), encoded by xba:C7S18_18470 or lgl:AO203_08880 or llu:AKJ09_01258.

Toluene degradation
- 2-Chloro-5-methyl-cis-dienelactone + H2O ⇌ 2-Chloro-5-methylmaleylacetate + H+ in the cytosol. Dienelactone Hydrolase (EC 3.1.1.45), encoded by xba:C7S18_18470 or lgl:AO203_08880 or llu:AKJ09_01258.
- 3-Chloro-2-methylmaleylacetate + H+ → 3-Chloro-2-methyldienelactone + H2O in the cytosol. Dienelactone Hydrolase (EC 3.1.1.45), encoded by xba:C7S18_18470 or lgl:AO203_08880 or llu:AKJ09_01258.

Biosynthesis of unsaturated fatty acids
- 3-Oxostearoyl-CoA + NADPH + H+ ⇌ 3-Hydroxystearoyl-CoA + NADP in the cytosol. rxn07573 (EC 1.1.1.-), encoded by ccoc:CCON33237_1571 or pmx:PERMA_1399 or cco:CCC13826_2168 or ccc:G157_02160.

Ascorbate and aldarate metabolism
- L-Ascorbate 6-phosphate + H2O ⇌ 3-keto-L-gulonate-6-phosphate in the cytosol. L-ascorbate 6-phosphate lactonase (EC 3.1.1.-), encoded by plen:EIM92_01785.
- Glucurone + 2 H2O + NAD ⇌ D-Glucarate + NADH + 3 H+ in the cytosol. D-Glucuronolactone:NAD+ oxidoreductase (EC 1.2.1.3), encoded by cco:CCC13826_1326.

Aminoacyl-tRNA biosynthesis
- Glu-tRNA(Gln) + H2O + ATP + L-Glutamine ⇌ Gln-tRNA(Gln) + ADP + Phosphate + L-Glutamate + H+ in the cytosol. Glu-Trna(Gln):L-Glutamine Amido-Ligase(Adp-Forming) (EC 6.3.5.7), encoded by cco:CCC13826_0277 or cco:CCC13826_0221 or cco:CCC13826_0156.
- Asn-tRNA(Asn) + ADP + Phosphate + L-Glutamate + 2 H+ ⇌ Asp-tRNA(Asn) + H2O + ATP + L-Glutamine in the cytosol. Asp-tRNA(Asn):L-glutamine amido-ligase (ADP-forming) (EC 6.3.5.6), encoded by cco:CCC13826_0277 or cco:CCC13826_0221 or cco:CCC13826_0156.

Kdo transfer to lipid IVA III (Chlamydia)
- CMP-KDO + kdo2-lipid iva ⇌ Kdo3-lipid IVA + CMP + H+ in the cytosol. Cmp-3-Deoxy-D-Manno-Oct-2-Ulosonate:(Kdo)2-Lipid Iva 3-Deoxy-D-Manno-Oct-2-Ulosonate Transferase [(2->8) Glycosidic Bond-Forming] (EC 2.4.99.14), encoded by cco:CCC13826_1436 or hor:Hore_18890 or hhl:Halha_2401 or goh:B932_3539.

Benzoate degradation
- 2-Hydroxymuconate ⇌ 4-Oxalocrotonate in the cytosol. 4-oxalocrotonate tautomerase (EC 5.3.2.-, 5.3.2.6), encoded by cco:CCC13826_0857 or cco:CCC13826_2113.
- 4-Carboxymuconolactone + H+ → 3-oxoadipate-enol-lactone + CO2 in the cytosol. 4-Carboxymuconolactone carboxy-lyase (EC 4.1.1.44), encoded by ccoc:CCON33237_0099.

Xylene degradation
- 2-Hydroxy-5-methyl-cis,cis-muconate ⇌ 2-Oxo-5-methyl-cis-muconate in the cytosol. 2-Hydroxy-5-Methyl-Cis,Cis-Muconate 2-Oxo-5-Methyl-Cis-Muconate Isomerase (EC 5.3.2.-), encoded by cco:CCC13826_0857 or cco:CCC13826_2113.

Galactose metabolism
- Sucrose + H2O ⇌ D-Fructose + ALPHA-D-GLUCOSE in the cytosol. Sucrose Alpha-Glucohydrolase (EC 3.2.1.10, 3.2.1.20, 3.2.1.26), encoded by lan:Lacal_0669.
- UDP-glucose ⇌ UDP-galactose in the cytosol. 4-epimerase (EC 5.1.3.2), encoded by cco:CCC13826_0464 or fad:CDH04_04420.

enterobacterial common antigen biosynthesis
- Undecaprenylphosphate + UDP-N-acetylglucosamine ⇌ Undecaprenyl diphospho N-acetyl-glucosamine + UMP in the cytosol. Udp-N-Acetyl-D-Glucosamine:Undecaprenyl-Phosphate N-Acetyl-D-Glucosamine Phosphotransferase (EC 2.7.8.33), encoded by gme:Gmet_2161.

Caprolactam degradation
- N-Cyclohexylformamide + H+ ⇌ Cyclohexyl isocyanide + H2O in the cytosol. N-cyclohexylformamide hydro-lyase (EC 4.2.1.103), encoded by cco:CCC13826_1476 or cser:CCO03_18330.

Taurine and hypotaurine metabolism
- Phosphate + Acetyl-CoA ⇌ Acetylphosphate + CoA in the cytosol. Acetyl-Coa:Phosphate Acetyltransferase (EC 2.3.1.8), encoded by cco:CCC13826_0103.
- ATP + Acetate ⇌ ADP + Acetylphosphate in the cytosol. Acetate Kinase (Ec:2.7.2.1) (EC 2.7.2.15), encoded by cco:CCC13826_0104.

S-methyl-5'-thioadenosine degradation III
- H2O + H+ + 5-Methylthioadenosine ⇌ 5'-Deoxy-5'-methylthioinosine + NH3 in the cytosol. S-Methyl-5'-Thioadenosine Amidohydrolase (EC 3.5.4.31), encoded by mmz:MmarC7_0735.

Inositol phosphate metabolism
- (+)-chiro-inositol + NAD ⇌ (2R,3R,4S,5S,6R)-2,3,4,5,6-pentahydroxycyclohexanone + NADH + H+ in the cytosol. D-Chiro-Inositol:Nad+ Oxidoreductase (EC 1.1.1.18, 1.1.1.369), encoded by cspf:CSF_1180.
- scyllo-Inositol + NADP ⇌ NADPH + H+ + 2-Inosose in the cytosol. scyllo-inositol:NADP+ oxidoreductase (EC 1.1.1.-, 1.1.1.371), encoded by aaxa:NCTC10138_00161.

Streptomycin biosynthesis
- L-Inositol + NAD ⇌ 2-Inosose + NADH + H+ in the cytosol. myo-Inositol:NAD+ 2-oxidoreductase (EC 1.1.1.18), encoded by cspf:CSF_1180.

cyanate degradation
- H+ + H2CO3 ⇌ H2O + CO2 in the cytosol. Carbonic acid hydro-lyase (EC 4.2.1.1), encoded by cco:CCC13826_0336 or shi:Shel_09780.

Biotin metabolism
- BIOT + ATP → Biotinyl-5-AMP + PPi in the cytosol. Biotin:CoA ligase (AMP-forming) (EC 6.2.1.11, 6.3.4.10, 6.3.4.11), encoded by cco:CCC13826_0360.
- Apo-[carboxylase] + Biotinyl-5-AMP ⇌ AMP + 2 H+ + Holo-[carboxylase] in the cytosol. Biotinyl-5'-AMP:apo-[carboxylase] ligase (AMP-forming) (EC 6.3.4.10, 6.3.4.11, 6.3.4.15), encoded by cco:CCC13826_0360.

N-Glycan biosynthesis
- Dolichyl phosphate + H+ + GDP-mannose ⇌ Dolichyl phosphate D-mannose + GDP in the cytosol. GDPmannose:dolichyl-phosphate O-beta-D-mannosyltransferase (EC 2.4.1.83), encoded by nid:NPIRD3C_0326 or mro:MROS_0296.

Phosphonate and phosphinate metabolism
- Demethylphosphinothricin + Acetyl-CoA ⇌ N-Adpt + CoA + H+ in the cytosol. acetyl-CoA:demethylphosphinothricin N-acetyltransferase (EC 2.3.1.-, 2.3.1.183), encoded by saly:E8E00_06170.

Drug metabolism - other enzymes
- 6-Thioinosine 5'-monophosphate + H2O + NAD ⇌ 6-Thioxanthine 5'-monophosphate + NADH + H+ in the cytosol. 6-thioinosine 5'-monophosphate:NAD+ oxidoreductase (EC 1.1.1.205), encoded by cco:CCC13826_0276 or fcn:FN3523_0610.
- H2O + ATP + L-Glutamine + 6-Thioxanthine 5'-monophosphate ⇌ 6-Thioguanosine monophosphate + PPi + AMP + L-Glutamate + 3 H+ in the cytosol. 6-Thioxanthine 5'-Monophosphate:L-Glutamine Amido-Ligase (Amp-Forming) (EC 6.3.5.2), encoded by cco:CCC13826_1555.

Pentose and glucuronate interconversions
- 2,5-Dioxopentanoate + H2O + NADP ⇌ NADPH + 2-Oxoglutarate + 2 H+ in the cytosol. 2,5-dioxopentanoate:NADP+ 5-oxidoreductase (EC 1.2.1.26, 1.2.1.3), encoded by cco:CCC13826_1326.
- UTP + Glucose-1-phosphate ⇌ PPi + UDP-glucose in the cytosol. GALU (EC 2.7.7.9), encoded by cco:CCC13826_0429.

Chloroalkane and chloroalkene degradation
- cis-3-Chloroallyl aldehyde + H2O → cis-3-Chloroacrylic acid + 3 H+ in the cytosol. rxn06890 (EC 1.2.1.3), encoded by cco:CCC13826_1326.
- 2-Chloroethanal + H2O + NAD ⇌ Chloroacetic acid + NADH + 2 H+ in the cytosol. Chloroacetaldehyde:NAD+ oxidoreductase (EC 1.2.1.-, 1.2.1.3), encoded by cco:CCC13826_1326.

superpathway of (Kdo)2-lipid A biosynthesis
- D-Ribulose5-phosphate ⇌ D-Arabinose5-phosphate in the cytosol. D-Arabinose-5-Phosphate Aldose-Ketose-Isomerase (EC 5.3.1.13), encoded by cco:CCC13826_1886.

superpathway of seleno-compound metabolism
- O-Acetyl-L-serine + Selenide ⇌ Selenocysteine + Acetate in the cytosol. O3-Acetyl-L-serine acetate-lyase (adding hydrogen sulfide) (EC 2.5.1.47), encoded by cco:CCC13826_0081.

Phenylpropanoid biosynthesis
- 4-Coumarate + H+ → 4-Vinylphenol + CO2 in the cytosol. phenylacrylic acid decarboxylase (EC 4.1.1.-), encoded by cco:CCC13826_1269.
- Caffeate + H+ → 3,4-Dihydroxystyrene + CO2 in the cytosol. rxn02415 (EC 4.1.1.-), encoded by cco:CCC13826_1269.

Cyanoamino acid metabolism
- alpha-Aminopropiononitrile + 2 H2O + H+ ⇌ NH3 + D-Alanine in the cytosol. alpha-Aminopropiononitrile aminohydrolase (EC 3.5.5.1), encoded by ccv:CCV52592_0982.
- 4-Amino-4-cyanobutanoic acid + 2 H2O ⇌ NH3 + D-Glutamate in the cytosol. gamma-Amino-gamma-cyanobutanoate aminohydrolase (EC 3.5.5.1), encoded by ccv:CCV52592_0982.

Styrene degradation
- PACT + NH3 → Benzyl cyanide + 2 H2O + H+ in the cytosol. NIT2 (NITRILASE 2) (EC 3.5.5.1), encoded by ccv:CCV52592_0982.
- Acrylamide + H2O → Acrylate + NH3 in the cytosol. Acrylamidase (EC 3.5.1.4), encoded by lagg:B0E33_10030.

Ether lipid metabolism
- 1-Radyl-2-acyl-sn-glycero-3-phosphocholine + H2O ⇌ 1-Alkyl-sn-glycero-3-phosphocholine + Carboxylic acid + H+ in the cytosol. Plasmanylcholine 2-acylhydrolase (EC 3.1.1.4), encoded by ccoc:CCON33237_1672.
- Plasmenylethanolamine + H2O ⇌ 1-Alkenylglycerophosphoethanolamine + Carboxylic acid + H+ in the cytosol. Plasmenylethanolamine 2-acylhydrolase (EC 3.1.1.4), encoded by ccoc:CCON33237_1672.

D-Arginine and D-ornithine metabolism
- D-Arginine + 2-Oxo acid ⇌ 2-Oxo-5-guanidinopentanoate + D-Amino acid in the cytosol. D-Arginine:2-oxoglutarate aminotransferase (EC 2.6.1.21), encoded by cco:CCC13826_1079.
- D-Ornithine + 2-Oxo acid ⇌ 2-Oxo-5-aminovalerate + D-Amino acid in the cytosol. D-Ornithine:2-oxoglutarate aminotransferase (EC 2.6.1.21), encoded by cco:CCC13826_1079.

Lysine degradation
- D-Lysine + 2-Oxo acid ⇌ 2-Oxo-6-aminocaproate + D-Amino acid in the cytosol. D-Lysine:2-oxocarboxylate aminotransferase (EC 2.6.1.21), encoded by cco:CCC13826_1079.

L-methionine biosynthesis IV (archaea)
- 2 Reduced-ferredoxins + 3 H+ + H2S + L-Aspartate4-semialdehyde ⇌ 2 Oxidized-ferredoxins + H2O + Homocysteine in the cytosol. rxn41427_c (EC 2.8.1.m), no gene assigned.

nitrate reduction I (denitrification)
- Nitrite [extracellular] + Nitrate [extracellular] ⇌ Nitrite [cytosol] + Nitrate [cytosol]. nitrate transport in via nitrite antiport, no gene assigned.

iron reduction and absorption
- 2 Fe2+ [extracellular] ⇌ 2 Fe2+ [cytosol]. RXN-9458.ce, no gene assigned.

pyoverdine I biosynthesis
- L-2,4-Diaminobutyrate + 2 N5-formyl-N5-hydroxy-L-ornithine + 11 ATP + L-Glutamate + L-Lysine + L-Arginine + 2 L-Serine + L-Tyrosine + 2 L-Threonine ⇌ ferribactin + H2O + 11 PPi + 11 AMP + 22 H+ in the cytosol. rxn42091_c, no gene assigned.
- 2 N5-formyl-N5-hydroxy-L-ornithine + L-Glutamate + L-Lysine + L-Arginine + 2 L-Serine + L-Tyrosine + 2 L-Threonine + L-2,4-Diaminobutyrate ⇌ ferribactin + 12 H2O in the cytosol. RXN-11126, no gene assigned.

assimilatory sulfate reduction II
- 3 H2O + H2S + 6 Oxidized-ferredoxins ⇌ 6 H+ + Sulfite + 6 Reduced-ferredoxins in the cytosol. SULFITE-REDUCTASE-FERREDOXIN-RXN (EC 1.8.7.1), no gene assigned.

L-lysine biosynthesis I
- Pyruvate + L-Aspartate4-semialdehyde → Dihydrodipicolinate + 2 H2O + H+ in the cytosol. L-Aspartate-4-Semialdehyde Hydro-Lyase (Adding Pyruvate And Cyclizing) (EC 4.2.1.52), no gene assigned.

nitrogen fixation II (flavodoxin)
- N2 + 6 Reduced-flavodoxins + H2O + ATP + 7 H+ ⇌ 6 Oxidized-flavodoxins + ADP + Phosphate + 2 NH3 in the cytosol. Reduced Flavodoxin:Dinitrogen Oxidoreductase (Atp-Hydrolysing) (EC 1.19.6.1), no gene assigned.

nitrite-dependent anaerobic methane oxidation
- 2 NO ⇌ O2 + N2 in the cytosol. R09996, no gene assigned.